Generated by homology with MetaCyc database (JunGeng/Microbiota-D3), a genome-scale metabolic model of Bacteroides fragilis YCH46: subsystems with one or two reactions (part 1 of 5)

1. L-cysteine desulfhydrase;L-cysteine desulfidase, EC 4.4.1.1, 4.4.1.28
   L-cysteine + H2O => ammonium + hydrogen sulfide + pyruvate  (system)
   Genes: YP_101048.1
Subsystem: hydrogen sulfide biosynthesis II (mammalian)

1. L-1,2-propanediol oxidoreductase;L-lactaldehyde reductase, EC 1.1.1.77
   NAD+ + (S)-propane-1,2-diol <=> (S)-lactaldehyde + NADH + H+  (system)
   Genes: YP_097537.1
Subsystem: L-lactaldehyde degradation (anaerobic)

1. GDP-6-deoxy-4-keto-D-arabino-heptose 4-reductase
   GDP-6-deoxy-4-keto-D-arabino-heptose + NADPH + H+ => GDP-6-deoxy-D-altro-heptose + NADP+  (system)
   Genes: YP_099103.1
   Evidence: PMID 23689373, 22787156, 21711244
Subsystem: GDP-6-deoxy-D-altro-heptose biosynthesis

1. ethanol peroxidase, EC 1.11.1.6
   ethanol + hydrogen peroxide => acetaldehyde + 2 H2O  (system)
   Genes: YP_098529.1
Subsystem: ethanol degradation IV

1. 2-dehydro-3-deoxy-D-gluconate-6-phosphate aldolase;2-keto-3-deoxygluconate 6-phosphate aldolase;2-dehydro-3-deoxy-phosphogluconate aldolase;2-dehydro-3-deoxy-D-gluconate-6-phosphate D-glyceraldehyde-3-phosphate-lyase (pyruvate-forming), EC 4.1.2.55, 4.1.2.14
   2-dehydro-3-deoxy-D-gluconate 6-phosphate => D-glyceraldehyde 3-phosphate + pyruvate  (system)
   Genes: YP_099983.1
Subsystem: D-glucosaminate degradation

1. 2-dehydro-3-deoxy-D-gluconate-6-phosphate aldolase;2-keto-3-deoxygluconate 6-phosphate aldolase;2-dehydro-3-deoxy-phosphogluconate aldolase;2-dehydro-3-deoxy-D-gluconate-6-phosphate D-glyceraldehyde-3-phosphate-lyase (pyruvate-forming), EC 4.1.2.55, 4.1.2.14
   2-dehydro-3-deoxy-D-gluconate 6-phosphate => D-glyceraldehyde 3-phosphate + pyruvate  (system)
   Genes: YP_099983.1
Subsystem: Entner-Doudoroff shunt

1. lipid IVA (2-6) 3-deoxy-D-manno-octulosonic acid transferase, EC 2.4.99.12
   CMP-3-deoxy-beta-D-manno-octulosonate + lipid IVA => CMP + alpha-Kdo-(2rarr6)-lipid IVA + H+  (system)
   Genes: YP_101482.1
2. (KDO)-lipid IVA (2-4) 3-deoxy-D-manno-octulosonic acid transferase;KDO transferase, EC 2.4.99.13
   CMP-3-deoxy-beta-D-manno-octulosonate + alpha-Kdo-(2rarr6)-lipid IVA => CMP + alpha-Kdo-(2->4)-alpha-Kdo-(2->6)-lipid IVA + H+  (system)
   Genes: YP_101482.1
Subsystem: Kdo transfer to lipid IVA I

1. lipid IVA (2-6) 3-deoxy-D-manno-octulosonic acid transferase, EC 2.4.99.12
   CMP-3-deoxy-beta-D-manno-octulosonate + lipid IVA => CMP + alpha-Kdo-(2rarr6)-lipid IVA + H+  (system)
   Genes: YP_101482.1
Subsystem: Kdo transfer to lipid IVA II

1. isochorismate synthase;vibriobactin-specific isochorismate synthase, EC 5.4.4.2
   chorismate <=> isochorismate  (system)
   Genes: YP_098599.1
Subsystem: 2,3-dihydroxybenzoate biosynthesis

1. isochorismate synthase;vibriobactin-specific isochorismate synthase, EC 5.4.4.2
   chorismate <=> isochorismate  (system)
   Genes: YP_098599.1
Subsystem: salicylate biosynthesis I

1. inosine phosphorylase, EC 2.4.2.1
   inosine + phosphate <=> hypoxanthine + alpha-D-ribose-1-phosphate  (system)
   Genes: YP_100730.1
   Evidence: PMID 11337031
2. hypoxanthine phosphoribosyltransferase, EC 2.4.2.8
   hypoxanthine + 5-phospho-alpha-D-ribose 1-diphosphate => IMP + diphosphate  (system)
   Genes: YP_098403.1
Subsystem: adenine and adenosine salvage III

1. inosine phosphorylase, EC 2.4.2.1
   inosine + phosphate <=> hypoxanthine + alpha-D-ribose-1-phosphate  (system)
   Genes: YP_100730.1
   Evidence: PMID 11337031
2. AMP phosphatase;AMP 5'-nucleotidase;AMP phosphohydrolase;5'-AMP nucleotidase, EC 3.1.3.5
   AMP + H2O => adenosine + phosphate  (system)
   Genes: YP_097848.1
Subsystem: adenosine nucleotides degradation II

1. IMP dehydrogenase;inosine-5'-monophosphate dehydrogenase;inosine 5'-monophosphate dehydrogenase, EC 1.1.1.205
   IMP + NAD+ + H2O <=> NADH + H+ + XMP  (system)
   Genes: YP_100813.1 or YP_101351.1
2. XMP 5'-nucleotidase;XMP phosphohydrolase, EC 3.1.3.5
   H2O + XMP => phosphate + xanthosine  (system)
   Genes: YP_097848.1
Subsystem: adenosine nucleotides degradation I

1. hypoxanthine phosphoribosyltransferase, EC 2.4.2.8
   hypoxanthine + 5-phospho-alpha-D-ribose 1-diphosphate => IMP + diphosphate  (system)
   Genes: YP_098403.1
2. adenine phosphoribosyltransferase, EC 2.4.2.7
   adenine + 5-phospho-alpha-D-ribose 1-diphosphate => AMP + diphosphate  (system)
   Genes: YP_097382.1
Subsystem: adenine salvage

1. hydroxypyruvate reductase;hydroxypyruvate oxidoreductase;hydroxypyruvate reductase Me, EC 1.1.1.81
   (R)-glycerate + NAD(P)+ <=> NADH-P-OR-NOP + hydroxypyruvate + H+  (system)
   Genes: YP_099164.1
Subsystem: L-serine biosynthesis II

1. homoserine O-acetyltransferase, EC 2.3.1.31
   acetyl-CoA + L-homoserine <=> CoA + O-acetyl-L-homoserine  (system)
   Genes: YP_097881.1
2. O-acetylhomoserine sulfhydrylase, EC 2.5.1.49
   O-acetyl-L-homoserine + hydrogen sulfide <=> acetate + L-homocysteine + H+  (system)
   Genes: YP_098691.1 or YP_100822.1
Subsystem: L-homocysteine biosynthesis

1. cob(I)alamin-dependent methionine synthase, EC 2.1.1.13
   5-METHYL-THF-GLU-N + L-homocysteine => L-methionine + H4PteGlun  (system)
   Genes: YP_100410.1 or YP_100478.1
2. 2-iminopropanoate deaminase, EC 3.5.99.10
   2-iminopropanoate + H2O => ammonium + pyruvate  (system)
   Genes: YP_100257.1
Subsystem: L-methionine biosynthesis I

1. cob(I)alamin-dependent methionine synthase, EC 2.1.1.13
   5-METHYL-THF-GLU-N + L-homocysteine => L-methionine + H4PteGlun  (system)
   Genes: YP_100410.1 or YP_100478.1
Subsystem: L-methionine biosynthesis III

1. cob(I)alamin-dependent methionine synthase, EC 2.1.1.13
   5-METHYL-THF-GLU-N + L-homocysteine => L-methionine + H4PteGlun  (system)
   Genes: YP_100410.1 or YP_100478.1
Subsystem: L-methionine salvage from L-homocysteine

1. dihydropteroate synthase, EC 2.5.1.105
   [1-(2-amino-7-methyl-4-oxo-7,8-dihydro-3H-pteridin-6-yl)]ethyl diphosphate + 4-(beta-D-ribofuranosyl)aminobenzene-5'-phosphate => [1-(2-amino-7-methyl-4-oxo-7,8-dihydro-3H-pteridin-6-yl)]ethyl-4-(beta-D-ribofuranosyl)aminobenzene 5'-phosphate + diphosphate  (system)
   Genes: YP_101272.1
Subsystem: tetrahydromethanopterin biosynthesis

1. coproporphyrinogen dehydrogenase;coproporphyrinogen III dehydrogenase, EC 1.3.98.3
   coproporphyrinogen III + 2 S-Adenosyl-L-methionine => 2 CO2 + 2 5'-deoxyadenosine + 2 L-methionine + protoporphyrinogen IX  (system)
   Genes: YP_099196.1 or YP_101145.1
Subsystem: 3,8-divinyl-chlorophyllide a biosynthesis II (anaerobic)

1. coproporphyrinogen dehydrogenase;coproporphyrinogen III dehydrogenase, EC 1.3.98.3
   coproporphyrinogen III + 2 S-Adenosyl-L-methionine => 2 CO2 + 2 5'-deoxyadenosine + 2 L-methionine + protoporphyrinogen IX  (system)
   Genes: YP_099196.1 or YP_101145.1
2. protoporphyrin ferrochelatase;deferrochelatase, EC 4.99.1.1
   ferroheme b + 2 H+ <=> Fe2+ + protoporphyrin IX  (system)
   Genes: YP_099497.1
Subsystem: heme b biosynthesis II (anaerobic)

1. (2-amino-4-hydroxy-7,8-dihydropteridin-6-yl)methyl-diphosphate:4-aminobenzoate 2-amino-4-hydroxydihydropteridine-6-methenyltransferase;dihydropteroate synthase, EC 2.5.1.15
   (7,8-dihydropterin-6-yl)methyl diphosphate + 4-aminobenzoate => 7,8-dihydropteroate + diphosphate  (system)
   Genes: YP_097740.1
2. dihydrofolate synthetase;folylpolyglutamate synthase, EC 6.3.2.12
   7,8-dihydropteroate + ATP + L-glutamate => ADP + 7,8-dihydrofolate monoglutamate + H+ + phosphate  (system)
   Genes: YP_100256.1
Subsystem: tetrahydrofolate biosynthesis

1. 2-amino-4-hydroxy-6-hydroxymethyldihydropteridine pyrophosphokinase;ATP:2-amino-4-hydroxy-6-hydroxymethyl-7,8-dihydropteridine 6-diphosphotransferase;2-amino-4-hydroxy-6-hydroxymethyldihydropteridine diphosphokinase;6-hydroxymethyl-7,8-dihydropterin pyrophosphokinase, EC 2.7.6.3
   6-(hydroxymethyl)-7,8-dihydropterin + ATP => AMP + (7,8-dihydropterin-6-yl)methyl diphosphate + H+  (system)
   Genes: YP_097342.1
2. GTP cyclohydrolase;GTP cyclohydrolase I, EC 3.5.4.16
   GTP + H2O => 7,8-dihydroneopterin 3'-triphosphate + formate + H+  (system)
   Genes: YP_101230.1
Subsystem: 6-hydroxymethyl-dihydropterin diphosphate biosynthesis I

1. 2-amino-4-hydroxy-6-hydroxymethyldihydropteridine pyrophosphokinase;ATP:2-amino-4-hydroxy-6-hydroxymethyl-7,8-dihydropteridine 6-diphosphotransferase;2-amino-4-hydroxy-6-hydroxymethyldihydropteridine diphosphokinase;6-hydroxymethyl-7,8-dihydropterin pyrophosphokinase, EC 2.7.6.3
   6-(hydroxymethyl)-7,8-dihydropterin + ATP => AMP + (7,8-dihydropterin-6-yl)methyl diphosphate + H+  (system)
   Genes: YP_097342.1
Subsystem: 6-hydroxymethyl-dihydropterin diphosphate biosynthesis II (Methanocaldococcus)

1. 2-amino-4-hydroxy-6-hydroxymethyldihydropteridine pyrophosphokinase;ATP:2-amino-4-hydroxy-6-hydroxymethyl-7,8-dihydropteridine 6-diphosphotransferase;2-amino-4-hydroxy-6-hydroxymethyldihydropteridine diphosphokinase;6-hydroxymethyl-7,8-dihydropterin pyrophosphokinase, EC 2.7.6.3
   6-(hydroxymethyl)-7,8-dihydropterin + ATP => AMP + (7,8-dihydropterin-6-yl)methyl diphosphate + H+  (system)
   Genes: YP_097342.1
2. GTP cyclohydrolase II, EC 3.5.4.25
   GTP + 3 H2O => 2,5-diamino-6-(5-phospho-D-ribosylamino)pyrimidin-4(3H)-one + formate + diphosphate + 2 H+  (system)
   Genes: YP_097877.1
Subsystem: 6-hydroxymethyl-dihydropterin diphosphate biosynthesis III (Chlamydia)

1. 2-amino-4-hydroxy-6-hydroxymethyldihydropteridine pyrophosphokinase;ATP:2-amino-4-hydroxy-6-hydroxymethyl-7,8-dihydropteridine 6-diphosphotransferase;2-amino-4-hydroxy-6-hydroxymethyldihydropteridine diphosphokinase;6-hydroxymethyl-7,8-dihydropterin pyrophosphokinase, EC 2.7.6.3
   6-(hydroxymethyl)-7,8-dihydropterin + ATP => AMP + (7,8-dihydropterin-6-yl)methyl diphosphate + H+  (system)
   Genes: YP_097342.1
2. GTP cyclohydrolase;GTP cyclohydrolase I, EC 3.5.4.16
   GTP + H2O => 7,8-dihydroneopterin 3'-triphosphate + formate + H+  (system)
   Genes: YP_101230.1
Subsystem: 6-hydroxymethyl-dihydropterin diphosphate biosynthesis IV (Plasmodium)

1. 2-amino-4-hydroxy-6-hydroxymethyldihydropteridine pyrophosphokinase;ATP:2-amino-4-hydroxy-6-hydroxymethyl-7,8-dihydropteridine 6-diphosphotransferase;2-amino-4-hydroxy-6-hydroxymethyldihydropteridine diphosphokinase;6-hydroxymethyl-7,8-dihydropterin pyrophosphokinase, EC 2.7.6.3
   6-(hydroxymethyl)-7,8-dihydropterin + ATP => AMP + (7,8-dihydropterin-6-yl)methyl diphosphate + H+  (system)
   Genes: YP_097342.1
Subsystem: 6-hydroxymethyl-dihydropterin diphosphate biosynthesis V (Pyrococcus)

1. guanosine phosphorylase, EC 2.4.2.15, 2.4.2.1
   guanosine + phosphate <=> guanine + alpha-D-ribose-1-phosphate  (system)
   Genes: YP_100730.1
2. guanine phosphoribosyltransferase, EC 2.4.2.8
   guanine + 5-phospho-alpha-D-ribose 1-diphosphate => GMP + diphosphate  (system)
   Genes: YP_098403.1
Subsystem: guanine and guanosine salvage

1. guanine phosphoribosyltransferase, EC 2.4.2.8
   guanine + 5-phospho-alpha-D-ribose 1-diphosphate => GMP + diphosphate  (system)
   Genes: YP_098403.1
Subsystem: guanine and guanosine salvage II

1. GTP cyclohydrolase;GTP cyclohydrolase I, EC 3.5.4.16
   GTP + H2O => 7,8-dihydroneopterin 3'-triphosphate + formate + H+  (system)
   Genes: YP_101230.1
Subsystem: drosopterin and aurodrosopterin biosynthesis

1. GTP cyclohydrolase;GTP cyclohydrolase I, EC 3.5.4.16
   GTP + H2O => 7,8-dihydroneopterin 3'-triphosphate + formate + H+  (system)
   Genes: YP_101230.1
Subsystem: erythro-tetrahydrobiopterin biosynthesis I

1. GTP cyclohydrolase;GTP cyclohydrolase I, EC 3.5.4.16
   GTP + H2O => 7,8-dihydroneopterin 3'-triphosphate + formate + H+  (system)
   Genes: YP_101230.1
Subsystem: erythro-tetrahydrobiopterin biosynthesis II

1. GTP cyclohydrolase;GTP cyclohydrolase I, EC 3.5.4.16
   GTP + H2O => 7,8-dihydroneopterin 3'-triphosphate + formate + H+  (system)
   Genes: YP_101230.1
2. 7-cyano-7-deazaguanine synthase, EC 6.3.4.20
   ammonium + ATP + 7-carboxy-7-deazaguanine => preQ0 + ADP + H+ + phosphate + H2O  (system)
   Genes: YP_098750.1
Subsystem: preQ0 biosynthesis

1. GTP cyclohydrolase;GTP cyclohydrolase I, EC 3.5.4.16
   GTP + H2O => 7,8-dihydroneopterin 3'-triphosphate + formate + H+  (system)
   Genes: YP_101230.1
Subsystem: tetrahydromonapterin biosynthesis

1. GTP cyclohydrolase;GTP cyclohydrolase I, EC 3.5.4.16
   GTP + H2O => 7,8-dihydroneopterin 3'-triphosphate + formate + H+  (system)
   Genes: YP_101230.1
Subsystem: threo-tetrahydrobiopterin biosynthesis

1. 5-carboxymethylaminomethyluridineuridine-[tRNA] synthase;5-carboxymethylaminomethyluridine-tRNA synthase
   an oxidized electron carrier + glycine + GTP + (-)CH2H4folate + H2O + a tRNA uridine34 => DIHYDROFOLATE-GLU-N + A(H2) + GDP + 2 H+ + phosphate + 5-carbo-me-ami-me-ur-34-tRNALeu  (system)
   Genes: YP_097383.1
Subsystem: tRNA-uridine 2-thiolation (yeast mitochondria)

1. geranyl pyrophosphate synthase;dimethylallyltransferase;geranylpyrophosphate synthase;geranyl diphosphate synthase;dimethylallyltranstransferase, EC 2.5.1.1
   dimethylallyl diphosphate + isopentenyl diphosphate => geranyl diphosphate + diphosphate  (system)
   Genes: YP_101021.1
Subsystem: (3R)-linalool biosynthesis

1. geranyl pyrophosphate synthase;dimethylallyltransferase;geranylpyrophosphate synthase;geranyl diphosphate synthase;dimethylallyltranstransferase, EC 2.5.1.1
   dimethylallyl diphosphate + isopentenyl diphosphate => geranyl diphosphate + diphosphate  (system)
   Genes: YP_101021.1
Subsystem: (3S)-linalool biosynthesis

1. geranyl pyrophosphate synthase;dimethylallyltransferase;geranylpyrophosphate synthase;geranyl diphosphate synthase;dimethylallyltranstransferase, EC 2.5.1.1
   dimethylallyl diphosphate + isopentenyl diphosphate => geranyl diphosphate + diphosphate  (system)
   Genes: YP_101021.1
2. farnesyl diphosphate synthase;omega,E,E-farnesyl diphosphate synthase;farnesyl pyrophosphate synthase, EC 2.5.1.10
   isopentenyl diphosphate + geranyl diphosphate => (2E,6E)-farnesyl diphosphate + diphosphate  (system)
   Genes: YP_101021.1
Subsystem: bisabolene biosynthesis (engineered)

1. geranyl pyrophosphate synthase;dimethylallyltransferase;geranylpyrophosphate synthase;geranyl diphosphate synthase;dimethylallyltranstransferase, EC 2.5.1.1
   dimethylallyl diphosphate + isopentenyl diphosphate => geranyl diphosphate + diphosphate  (system)
   Genes: YP_101021.1
Subsystem: geranyl diphosphate biosynthesis

1. geranyl pyrophosphate synthase;dimethylallyltransferase;geranylpyrophosphate synthase;geranyl diphosphate synthase;dimethylallyltranstransferase, EC 2.5.1.1
   dimethylallyl diphosphate + isopentenyl diphosphate => geranyl diphosphate + diphosphate  (system)
   Genes: YP_101021.1
Subsystem: ipsdienol biosynthesis

1. geranyl pyrophosphate synthase;dimethylallyltransferase;geranylpyrophosphate synthase;geranyl diphosphate synthase;dimethylallyltranstransferase, EC 2.5.1.1
   dimethylallyl diphosphate + isopentenyl diphosphate => geranyl diphosphate + diphosphate  (system)
   Genes: YP_101021.1
Subsystem: linalool biosynthesis I

1. geranyl pyrophosphate synthase;dimethylallyltransferase;geranylpyrophosphate synthase;geranyl diphosphate synthase;dimethylallyltranstransferase, EC 2.5.1.1
   dimethylallyl diphosphate + isopentenyl diphosphate => geranyl diphosphate + diphosphate  (system)
   Genes: YP_101021.1
Subsystem: mono-trans, poly-cis decaprenyl phosphate biosynthesis

1. geranyl pyrophosphate synthase;dimethylallyltransferase;geranylpyrophosphate synthase;geranyl diphosphate synthase;dimethylallyltranstransferase, EC 2.5.1.1
   dimethylallyl diphosphate + isopentenyl diphosphate => geranyl diphosphate + diphosphate  (system)
   Genes: YP_101021.1
2. farnesyl diphosphate synthase;omega,E,E-farnesyl diphosphate synthase;farnesyl pyrophosphate synthase, EC 2.5.1.10
   isopentenyl diphosphate + geranyl diphosphate => (2E,6E)-farnesyl diphosphate + diphosphate  (system)
   Genes: YP_101021.1
Subsystem: trans, trans-farnesyl diphosphate biosynthesis

1. geranyl pyrophosphate synthase;dimethylallyltransferase;geranylpyrophosphate synthase;geranyl diphosphate synthase;dimethylallyltranstransferase, EC 2.5.1.1
   dimethylallyl diphosphate + isopentenyl diphosphate => geranyl diphosphate + diphosphate  (system)
   Genes: YP_101021.1
Subsystem: viridicatumtoxin biosynthesis

1. S-lactoylglutathione hydrolase;glyoxalase II (cytoplasmic);hydroxyacylglutathione hydrolase, EC 3.1.2.6
   (R)-S-lactoylglutathione + H2O => (R)-lactate + glutathione + H+  (system)
   Genes: YP_099307.1
Subsystem: methylglyoxal degradation I

1. serine hydroxymethyltransferase;5,10-methylenetetrahydrofolate:glycine hydroxymethyltransferase, EC 2.1.2.1
   L-serine + H4PteGlun <=> glycine + (-)CH2H4folate + H2O  (system)
   Genes: YP_099485.1
2. formate--tetrahydrofolate ligase;formate:tetrahydrofolate ligase;formyltetrahydrofolate synthetase;formate:tetrahydropteroylpolyglutamate ligase;formate-tetrahydrofolate ligase, EC 6.3.4.3
   ATP + formate + H4PteGlun <=> ADP + FORMYL-THF-GLU-N + phosphate  (system)
   Genes: YP_099483.1
Subsystem: folate polyglutamylation

1. serine hydroxymethyltransferase;5,10-methylenetetrahydrofolate:glycine hydroxymethyltransferase, EC 2.1.2.1
   L-serine + H4PteGlun <=> glycine + (-)CH2H4folate + H2O  (system)
   Genes: YP_099485.1
2. 2-iminopropanoate deaminase, EC 3.5.99.10
   2-iminopropanoate + H2O => ammonium + pyruvate  (system)
   Genes: YP_100257.1
Subsystem: glycine betaine degradation I

1. serine hydroxymethyltransferase;5,10-methylenetetrahydrofolate:glycine hydroxymethyltransferase, EC 2.1.2.1
   L-serine + H4PteGlun <=> glycine + (-)CH2H4folate + H2O  (system)
   Genes: YP_099485.1
Subsystem: glycine betaine degradation II (mammalian)

1. serine hydroxymethyltransferase;5,10-methylenetetrahydrofolate:glycine hydroxymethyltransferase, EC 2.1.2.1
   L-serine + H4PteGlun <=> glycine + (-)CH2H4folate + H2O  (system)
   Genes: YP_099485.1
Subsystem: glycine biosynthesis I

1. serine hydroxymethyltransferase;5,10-methylenetetrahydrofolate:glycine hydroxymethyltransferase, EC 2.1.2.1
   L-serine + H4PteGlun <=> glycine + (-)CH2H4folate + H2O  (system)
   Genes: YP_099485.1
2. gcv system;glycine decarboxylase;glycine cleavage complex
   glycine + NAD+ + H4PteGlun <=> ammonium + CO2 + (-)CH2H4folate + NADH  (system)
   Genes: YP_098587.1 or YP_099306.1
Subsystem: photorespiration

1. glycolaldehyde reductase, EC 1.1.1.77
   ethylene glycol + NAD+ <=> glycolaldehyde + NADH + H+  (system)
   Genes: YP_097537.1
Subsystem: ethylene glycol degradation

1. glycerol-3-phosphate dehydrogenase, EC 1.1.1.94
   glycerone phosphate + NADH-P-OR-NOP + H+ => sn-glycerol 3-phosphate + NAD(P)+  (system)
   Genes: YP_101087.1
2. phosphatidate cytidylyltransferase;CTP:phosphatidate cytidyltransferase;CDP-diacylglycerol synthase, EC 2.7.7.41
   CTP + 1-acyl-2-hexadecenoyl-sn-glycero-3-phosphate + H+ => CDP-DAG + diphosphate  (system)
   Genes: YP_098058.1 or YP_100864.1
Subsystem: CDP-diacylglycerol biosynthesis I

1. glycerol-3-phosphate dehydrogenase, EC 1.1.1.94
   glycerone phosphate + NADH-P-OR-NOP + H+ => sn-glycerol 3-phosphate + NAD(P)+  (system)
   Genes: YP_101087.1
2. phosphoglucomutase;alpha-phosphoglucomutase, EC 5.4.2.2
   alpha-D-glucopyranose 1-phosphate <=> D-glucose-6-phosphate  (system)
   Genes: YP_098763.1
Subsystem: glucosylglycerol biosynthesis

1. glutamate 5-kinase;gamma-glutamyl kinase, EC 2.7.2.11
   ATP + L-glutamate => ADP + gamma-L-glutamyl 5-phosphate  (system)
   Genes: YP_097782.1
2. glutamate-5-semialdehyde dehydrogenase;gamma-glutamyl phosphate reductase, EC 1.2.1.41
   gamma-L-glutamyl 5-phosphate + NADPH + H+ => L-glutamate-5-semialdehyde + NADP+ + phosphate  (system)
   Genes: YP_097781.1
Subsystem: L-Ndelta-acetylornithine biosynthesis

1. glutamate 5-kinase;gamma-glutamyl kinase, EC 2.7.2.11
   ATP + L-glutamate => ADP + gamma-L-glutamyl 5-phosphate  (system)
   Genes: YP_097782.1
2. glutamate-5-semialdehyde dehydrogenase;gamma-glutamyl phosphate reductase, EC 1.2.1.41
   gamma-L-glutamyl 5-phosphate + NADPH + H+ => L-glutamate-5-semialdehyde + NADP+ + phosphate  (system)
   Genes: YP_097781.1
Subsystem: L-ornithine biosynthesis II

1. glutamate dehydrogenase 1 (NADP-dependent);glutamate dehydrogenase 2 (NADP-dependent);glutamate dehydrogenase (NADP-dependent);L-glutamate:NADP+ oxidoreductase (deaminating), EC 1.4.1.4
   L-glutamate + NADP+ + H2O <=> 2-oxoglutarate + ammonium + NADPH + H+  (system)
   Genes: YP_098289.1 or YP_100884.1 or YP_100912.1
Subsystem: L-glutamate biosynthesis III

1. glutamate dehydrogenase 1 (NADP-dependent);glutamate dehydrogenase 2 (NADP-dependent);glutamate dehydrogenase (NADP-dependent);L-glutamate:NADP+ oxidoreductase (deaminating), EC 1.4.1.4
   L-glutamate + NADP+ + H2O <=> 2-oxoglutarate + ammonium + NADPH + H+  (system)
   Genes: YP_098289.1 or YP_100884.1 or YP_100912.1
Subsystem: nitrate reduction V (assimilatory)

1. glutamate dehydrogenase 1 (NADP-dependent);glutamate dehydrogenase 2 (NADP-dependent);glutamate dehydrogenase (NADP-dependent);L-glutamate:NADP+ oxidoreductase (deaminating), EC 1.4.1.4
   L-glutamate + NADP+ + H2O <=> 2-oxoglutarate + ammonium + NADPH + H+  (system)
   Genes: YP_098289.1 or YP_100884.1 or YP_100912.1
Subsystem: nitrate reduction VI (assimilatory)

1. glutamate decarboxylase B;glutamate decarboxylase A, EC 4.1.1.15
   L-glutamate + H+ => 4-aminobutanoate + CO2  (system)
   Genes: YP_097737.1
Subsystem: GABA shunt

1. glutamate decarboxylase B;glutamate decarboxylase A, EC 4.1.1.15
   L-glutamate + H+ => 4-aminobutanoate + CO2  (system)
   Genes: YP_097737.1
Subsystem: L-glutamate degradation IV

1. glutamate decarboxylase B;glutamate decarboxylase A, EC 4.1.1.15
   L-glutamate + H+ => 4-aminobutanoate + CO2  (system)
   Genes: YP_097737.1
Subsystem: L-glutamate degradation IX (via 4-aminobutanoate)

1. tetracenomycin B3 9-O-methyltransferase
   tetracenomycin B3 + S-Adenosyl-L-methionine => S-adenosyl-L-homocysteine + tetracenomycin B2  (system)
   Genes: YP_099391.1
   Evidence: PMID 18310024
Subsystem: elloramycin biosynthesis

1. glutaminase;glutaminase B, EC 3.5.1.38, 3.5.1.2
   L-glutamine + H2O => ammonium + L-glutamate  (system)
   Genes: YP_097738.1 or YP_099923.1
Subsystem: L-glutamine degradation I

1. UDP-acetamido-4-amino-6-deoxygalactopyranose transaminase;UDP-2-acetamido-2,6-dideoxy-alpha-D-xylo-hex-4-ulose aminotransferase, EC 2.6.1.92
   2-oxoglutarate + UDP-2-acetamido-4-amino-2,4,6-trideoxy-alpha-D-galactose <=> UDP-2-acetamido-2,6-dideoxy-alpha-D-xylo-hex-4-ulose + L-glutamate  (system)
   Genes: YP_098729.1 or YP_101188.1
   Evidence: PMID 23458065
2. UDP-N-acetylglucosamine 4,6-dehydratase (configuration-retaining);UDP-N-acetylglucosamine C-6 dehydratase, EC 4.2.1.135
   UDP-N-acetyl-alpha-D-glucosamine => UDP-2-acetamido-2,6-dideoxy-alpha-D-xylo-hex-4-ulose + H2O  (system)
   Genes: YP_098981.1 or YP_100254.1
   Evidence: PMID 6286454, 16286454, 21506607
Subsystem: UDP-yelosamine biosynthesis

1. 4,4'-dithiodibutanoate disulfide reductase, EC 1.8.1.20
   4,4'-disulfanediyldibutanoate + NADH + H+ => 2 4-sulfanylbutanoate + NAD+  (system)
   Genes: YP_101027.1
   Evidence: PMID 19959574
Subsystem: 4,4'-disulfanediyldibutanoate degradation

1. 3-sulfinopropionyl-CoA synthetase
   ATP + CoA + 3-sulfinopropionate => ADP + 3-sulfinopropanoyl-CoA + phosphate  (system)
   Genes: YP_099538.1
   Evidence: PMID 23354747
Subsystem: 3,3'-disulfanediyldipropannoate degradation

1. D-glucuronate isomerase, EC 5.3.1.12
   aldehydo-D-glucuronate <=> (2S,3S,4S)-2,3,4,6-tetrahydroxy-5-oxohexanoate  (system)
   Genes: YP_099574.1
Subsystem: beta-D-glucuronide and D-glucuronate degradation

1. glucosamine 6-phosphate isomerase;glucosamine-6-phosphate deaminase, EC 3.5.99.6
   alpha-D-glucosamine 6-phosphate + H2O <=> ammonium + beta-D-fructofuranose 6-phosphate  (system)
   Genes: YP_098268.1 or YP_100395.1
2. N-acetylglucosamine-6-phosphate deacetylase, EC 3.5.1.25
   N-Acetyl-D-glucosamine 6-phosphate + H2O => acetate + D-Glucosamine phosphate  (system)
   Genes: YP_100019.1 or YP_100394.1
Subsystem: N-acetylglucosamine degradation I

1. glucosamine 6-phosphate isomerase;glucosamine-6-phosphate deaminase, EC 3.5.99.6
   alpha-D-glucosamine 6-phosphate + H2O <=> ammonium + beta-D-fructofuranose 6-phosphate  (system)
   Genes: YP_098268.1 or YP_100395.1
2. 2-acetamido-4-O-(2-amino-2-deoxy-beta-D-glucopyranosyl)-2-deoxy-D-glucose exo-beta-D-glucosaminidase
   beta-D-glucosaminyl-(1rarr4)-N-acetyl-D-glucosamine + H2O => GLUM + N-Acetyl-D-glucosamine  (system)
   Genes: YP_097907.1 or YP_101295.1 or YP_101528.1
   Evidence: PMID 12923090
Subsystem: chitin degradation I (archaea)

1. inositol-1-phosphate monophosphatase;myo-inositol 1-phosphate monophosphatase;inositol-1(or 4)-monophosphatase;myo-inositol-1-phosphate monophosphatase;inositol-phosphate phosphatase, EC 3.1.3.25
   1D-myo-inositol 1-monophosphate + H2O => myo-inositol + phosphate  (system)
   Genes: YP_101661.1
2. myo-inositol-monophosphate phosphohydrolase;inositol monophosphatase, EC 3.1.3.25
   1D-myo-inositol 2-monophosphate + H2O => myo-inositol + phosphate  (system)
   Genes: YP_101661.1
Subsystem: phytate degradation I

1. glucokinase;alpha-D-glucopyranose 6-kinase;ATP:D-glucose 6-phosphotransferase;hexokinase, EC 2.7.1.1, 2.7.1.2
   ATP + D-Glucose => ADP + D-glucose-6-phosphate + H+  (system)
   Genes: YP_098986.1 or YP_099032.1 or YP_099806.1
2. phosphoglucomutase;alpha-phosphoglucomutase, EC 5.4.2.2
   alpha-D-glucopyranose 1-phosphate <=> D-glucose-6-phosphate  (system)
   Genes: YP_098763.1
Subsystem: GDP-glucose biosynthesis

1. glucokinase;alpha-D-glucopyranose 6-kinase;ATP:D-glucose 6-phosphotransferase;hexokinase, EC 2.7.1.1, 2.7.1.2
   ATP + D-Glucose => ADP + D-glucose-6-phosphate + H+  (system)
   Genes: YP_098986.1 or YP_099032.1 or YP_099806.1
2. phosphohexose isomerase;phosphoglucose isomerase;glucose-6-phosphate isomerase;Glucose-6-phosphate isomerase;glucose 6-phosphate isomerase, EC 5.3.1.9
   D-glucose-6-phosphate <=> beta-D-fructofuranose 6-phosphate  (system)
   Genes: YP_101088.1
Subsystem: UDP-N-acetyl-D-glucosamine biosynthesis II

1. glucokinase;alpha-D-glucopyranose 6-kinase;ATP:D-glucose 6-phosphotransferase;hexokinase, EC 2.7.1.1, 2.7.1.2
   ATP + D-Glucose => ADP + D-glucose-6-phosphate + H+  (system)
   Genes: YP_098986.1 or YP_099032.1 or YP_099806.1
2. phosphoglucomutase;alpha-phosphoglucomutase, EC 5.4.2.2
   alpha-D-glucopyranose 1-phosphate <=> D-glucose-6-phosphate  (system)
   Genes: YP_098763.1
Subsystem: glucose and glucose-1-phosphate degradation

1. glucokinase;alpha-D-glucopyranose 6-kinase;ATP:D-glucose 6-phosphotransferase;hexokinase, EC 2.7.1.1, 2.7.1.2
   ATP + D-Glucose => ADP + D-glucose-6-phosphate + H+  (system)
   Genes: YP_098986.1 or YP_099032.1 or YP_099806.1
2. phosphohexose isomerase;phosphoglucose isomerase;glucose-6-phosphate isomerase;Glucose-6-phosphate isomerase;glucose 6-phosphate isomerase, EC 5.3.1.9
   D-glucose-6-phosphate <=> beta-D-fructofuranose 6-phosphate  (system)
   Genes: YP_101088.1
Subsystem: sucrose degradation III (sucrose invertase)

1. glucokinase;alpha-D-glucopyranose 6-kinase;ATP:D-glucose 6-phosphotransferase;hexokinase, EC 2.7.1.1, 2.7.1.2
   ATP + D-Glucose => ADP + D-glucose-6-phosphate + H+  (system)
   Genes: YP_098986.1 or YP_099032.1 or YP_099806.1
Subsystem: trehalose degradation I (low osmolarity)

1. glucokinase;alpha-D-glucopyranose 6-kinase;ATP:D-glucose 6-phosphotransferase;hexokinase, EC 2.7.1.1, 2.7.1.2
   ATP + D-Glucose => ADP + D-glucose-6-phosphate + H+  (system)
   Genes: YP_098986.1 or YP_099032.1 or YP_099806.1
Subsystem: trehalose degradation II (cytosolic)

1. glucokinase;alpha-D-glucopyranose 6-kinase;ATP:D-glucose 6-phosphotransferase;hexokinase, EC 2.7.1.1, 2.7.1.2
   ATP + D-Glucose => ADP + D-glucose-6-phosphate + H+  (system)
   Genes: YP_098986.1 or YP_099032.1 or YP_099806.1
Subsystem: trehalose degradation IV

1. glucokinase;alpha-D-glucopyranose 6-kinase;ATP:D-glucose 6-phosphotransferase;hexokinase, EC 2.7.1.1, 2.7.1.2
   ATP + D-Glucose => ADP + D-glucose-6-phosphate + H+  (system)
   Genes: YP_098986.1 or YP_099032.1 or YP_099806.1
2. phosphoglucomutase;alpha-phosphoglucomutase, EC 5.4.2.2
   alpha-D-glucopyranose 1-phosphate <=> D-glucose-6-phosphate  (system)
   Genes: YP_098763.1
Subsystem: trehalose degradation V

1. glucose-6-phosphate dehydrogenase;glucose-6-phosphate 1-dehydrogenase;NADP+-dependent glucose-6-phosphate dehydrogenase, EC 1.1.1.49
   D-glucose-6-phosphate + NADP+ => 6-phospho D-glucono-1,5-lactone + NADPH + H+  (system)
   Genes: YP_099136.1
2. NAD kinase;NAD(+) kinase, EC 2.7.1.23
   ATP + NAD+ => ADP + NADP+ + H+  (system)
   Genes: YP_101244.1
Subsystem: NAD/NADP-NADH/NADPH cytosolic interconversion (yeast)

1. glucose-6-phosphate dehydrogenase;glucose-6-phosphate 1-dehydrogenase;NADP+-dependent glucose-6-phosphate dehydrogenase, EC 1.1.1.49
   D-glucose-6-phosphate + NADP+ => 6-phospho D-glucono-1,5-lactone + NADPH + H+  (system)
   Genes: YP_099136.1
2. 6-phosphogluconolactonase, EC 3.1.1.31
   6-phospho D-glucono-1,5-lactone + H2O => D-gluconate 6-phosphate + H+  (system)
   Genes: YP_098410.1 or YP_099137.1
Subsystem: superpathway of glycolysis and the Entner-Doudoroff pathway

1. undecaprenyl-phosphate N-acetylglucosaminyl 1-phosphate transferase;UDP-N-acetylglucosaminemdashundecaprenyl-phosphate N-acetylglucosaminephosphotransferase, EC 2.7.8.33
   di-trans,octa-cis-undecaprenyl phosphate + UDP-N-acetyl-alpha-D-glucosamine => N-acetyl-alpha-D-glucosaminyldiphospho-ditrans,octacis-undecaprenol + UMP  (system)
   Genes: YP_100942.1
2. N-acetyl-alpha-D-glucosaminyl-diphospho-ditrans,octacis-undecaprenol 4-epimerase, EC 5.1.3.26
   N-acetyl-alpha-D-glucosaminyldiphospho-ditrans,octacis-undecaprenol => N-acetyl-alpha-D-galactosaminyldiphospho-ditrans,octacis-undecaprenol  (system)
   Genes: YP_098834.1 or YP_099850.1 or YP_100924.1
   Evidence: PMID 19923219
Subsystem: Escherichia coli serotype O86 O-antigen biosynthesis

1. undecaprenyl-phosphate N-acetylglucosaminyl 1-phosphate transferase;UDP-N-acetylglucosaminemdashundecaprenyl-phosphate N-acetylglucosaminephosphotransferase, EC 2.7.8.33
   di-trans,octa-cis-undecaprenyl phosphate + UDP-N-acetyl-alpha-D-glucosamine => N-acetyl-alpha-D-glucosaminyldiphospho-ditrans,octacis-undecaprenol + UMP  (system)
   Genes: YP_100942.1
Subsystem: Escherichia coli serotype O9a O-antigen biosynthesis

1. undecaprenyl-phosphate N-acetylglucosaminyl 1-phosphate transferase;UDP-N-acetylglucosaminemdashundecaprenyl-phosphate N-acetylglucosaminephosphotransferase, EC 2.7.8.33
   di-trans,octa-cis-undecaprenyl phosphate + UDP-N-acetyl-alpha-D-glucosamine => N-acetyl-alpha-D-glucosaminyldiphospho-ditrans,octacis-undecaprenol + UMP  (system)
   Genes: YP_100942.1
Subsystem: enterobacterial common antigen biosynthesis

1. undecaprenyl-phosphate N-acetylglucosaminyl 1-phosphate transferase;UDP-N-acetylglucosaminemdashundecaprenyl-phosphate N-acetylglucosaminephosphotransferase, EC 2.7.8.33
   di-trans,octa-cis-undecaprenyl phosphate + UDP-N-acetyl-alpha-D-glucosamine => N-acetyl-alpha-D-glucosaminyldiphospho-ditrans,octacis-undecaprenol + UMP  (system)
   Genes: YP_100942.1
2. UDP-N-acetylglucosamine 2-epimerase;UDP-N-acetyl glucosamine 2-epimerase, EC 5.1.3.14
   UDP-N-acetyl-alpha-D-glucosamine <=> UDP-N-acetyl-alpha-D-mannosamine  (system)
   Genes: YP_098384.1 or YP_100933.1 or YP_101780.1
Subsystem: poly(3-O-beta-D-glucopyranosyl-N-acetylgalactosamine 1-phosphate) wall teichoic acid biosynthesis

1. undecaprenyl-phosphate N-acetylglucosaminyl 1-phosphate transferase;UDP-N-acetylglucosaminemdashundecaprenyl-phosphate N-acetylglucosaminephosphotransferase, EC 2.7.8.33
   di-trans,octa-cis-undecaprenyl phosphate + UDP-N-acetyl-alpha-D-glucosamine => N-acetyl-alpha-D-glucosaminyldiphospho-ditrans,octacis-undecaprenol + UMP  (system)
   Genes: YP_100942.1
2. UDP-N-acetylglucosamine 2-epimerase;UDP-N-acetyl glucosamine 2-epimerase, EC 5.1.3.14
   UDP-N-acetyl-alpha-D-glucosamine <=> UDP-N-acetyl-alpha-D-mannosamine  (system)
   Genes: YP_098384.1 or YP_100933.1 or YP_101780.1
Subsystem: poly(glycerol phosphate) wall teichoic acid biosynthesis

1. GDP-D-mannose 4,6-dehydratase;GDP-mannose 4,6-dehydratase;GDP-alpha-D-mannose 4,6-dehydratase;GDP-D-mannose dehydratase, EC 4.2.1.47
   GDP-alpha-D-mannose => GDP-4-dehydro-alpha-D-rhamnose + H2O  (system)
   Genes: YP_099104.1
Subsystem: GDP-6-deoxy-D-talose biosynthesis

1. GDP-D-mannose 4,6-dehydratase;GDP-mannose 4,6-dehydratase;GDP-alpha-D-mannose 4,6-dehydratase;GDP-D-mannose dehydratase, EC 4.2.1.47
   GDP-alpha-D-mannose => GDP-4-dehydro-alpha-D-rhamnose + H2O  (system)
   Genes: YP_099104.1
Subsystem: GDP-D-perosamine biosynthesis

1. GDP-D-mannose 4,6-dehydratase;GDP-mannose 4,6-dehydratase;GDP-alpha-D-mannose 4,6-dehydratase;GDP-D-mannose dehydratase, EC 4.2.1.47
   GDP-alpha-D-mannose => GDP-4-dehydro-alpha-D-rhamnose + H2O  (system)
   Genes: YP_099104.1
Subsystem: GDP-D-rhamnose biosynthesis

1. GDP-D-mannose 4,6-dehydratase;GDP-mannose 4,6-dehydratase;GDP-alpha-D-mannose 4,6-dehydratase;GDP-D-mannose dehydratase, EC 4.2.1.47
   GDP-alpha-D-mannose => GDP-4-dehydro-alpha-D-rhamnose + H2O  (system)
   Genes: YP_099104.1
Subsystem: GDP-L-colitose biosynthesis

1. GDP-D-mannose 4,6-dehydratase;GDP-mannose 4,6-dehydratase;GDP-alpha-D-mannose 4,6-dehydratase;GDP-D-mannose dehydratase, EC 4.2.1.47
   GDP-alpha-D-mannose => GDP-4-dehydro-alpha-D-rhamnose + H2O  (system)
   Genes: YP_099104.1
Subsystem: GDP-L-fucose biosynthesis I (from GDP-D-mannose)